A KEGG organism pathway
Organism: Methanocaldococcus lauensis SG1 (Prokaryotes > Archaea > Methanobacteriota > Methanocaldococcus)
Genes are placed on KEGG's reference pathway by orthology. The organism may not use every step.

## Reaction sequence 1
1. 2-Oxoglutarate + Acetyl-CoA => (R)-2-Hydroxybutane-1,2,4-tricarboxylate. Acetyl-CoA + H2O + 2-Oxoglutarate <=> (R)-2-Hydroxybutane-1,2,4-tricarboxylate + CoA (R00271, EC 2.3.3.14). Catalysed by methanogen homocitrate synthase: aksA (MLASG1_1291).
2. (R)-2-Hydroxybutane-1,2,4-tricarboxylate => (Z)-But-1-ene-1,2,4-tricarboxylate. (R)-2-Hydroxybutane-1,2,4-tricarboxylate <=> (Z)-But-1-ene-1,2,4-tricarboxylate + H2O (R03444, EC 4.2.1.114). Catalysed by methanogen homoaconitase large subunit: hacA (MLASG1_0006); methanogen homoaconitase small subunit: hacB (MLASG1_1205).
3. (Z)-But-1-ene-1,2,4-tricarboxylate => Homoisocitrate. Homoisocitrate <=> (Z)-But-1-ene-1,2,4-tricarboxylate + H2O (R04371, EC 4.2.1.114). Catalysed by methanogen homoaconitase large subunit: hacA; methanogen homoaconitase small subunit: hacB.
Alternative to steps 2-3: (R)-2-Hydroxybutane-1,2,4-tricarboxylate <=> Homoisocitrate (R09720, EC 4.2.1.114). Catalysed by methanogen homoaconitase large subunit: hacA; methanogen homoaconitase small subunit: hacB.
4. Homoisocitrate => 2-Oxoadipate. Homoisocitrate + NAD+ <=> 2-Oxoadipate + CO2 + NADH + H+ (R01934, EC 1.1.1.87). Catalysed by methanogen homoisocitrate dehydrogenase: aksF (MLASG1_1116).
5. 2-Oxoadipate + Acetyl-CoA => (R)-(Homo)2-citrate. 2-Oxoadipate + Acetyl-CoA + H2O <=> (R)-(Homo)2-citrate + CoA (R08331, EC 2.3.3.-). Catalysed by methanogen homocitrate synthase: aksA.
6. (R)-(Homo)2-citrate => cis-(Homo)2-aconitate. (R)-(Homo)2-citrate <=> cis-(Homo)2-aconitate + H2O (R10392, EC 4.2.1.114). Catalysed by methanogen homoaconitase large subunit: hacA; methanogen homoaconitase small subunit: hacB.
7. cis-(Homo)2-aconitate => (-)-threo-Iso(homo)2-citrate. cis-(Homo)2-aconitate + H2O <=> (-)-threo-Iso(homo)2-citrate (R10393, EC 4.2.1.114). Catalysed by methanogen homoaconitase large subunit: hacA; methanogen homoaconitase small subunit: hacB.
Alternative to steps 6-7: (R)-(Homo)2-citrate <=> (-)-threo-Iso(homo)2-citrate (R10391, EC 4.2.1.114). Catalysed by methanogen homoaconitase large subunit: hacA; methanogen homoaconitase small subunit: hacB.
8. (-)-threo-Iso(homo)2-citrate => 2-Oxopimelate. (-)-threo-Iso(homo)2-citrate + NAD+ <=> 2-Oxopimelate + CO2 + NADH + H+ (R08214, EC 1.1.1.-). Catalysed by methanogen homoisocitrate dehydrogenase: aksF.
9. 2-Oxopimelate + Acetyl-CoA => (R)-(Homo)3-citrate. 2-Oxopimelate + Acetyl-CoA + H2O <=> (R)-(Homo)3-citrate + CoA (R08332, EC 2.3.3.-). Catalysed by methanogen homocitrate synthase: aksA.
10. (R)-(Homo)3-citrate => cis-(Homo)3-aconitate. (R)-(Homo)3-citrate <=> cis-(Homo)3-aconitate + H2O (R10395, EC 4.2.1.114). Catalysed by methanogen homoaconitase large subunit: hacA; methanogen homoaconitase small subunit: hacB.
11. cis-(Homo)3-aconitate => (-)-threo-Iso(homo)3-citrate. cis-(Homo)3-aconitate + H2O <=> (-)-threo-Iso(homo)3-citrate (R10396, EC 4.2.1.114). Catalysed by methanogen homoaconitase large subunit: hacA; methanogen homoaconitase small subunit: hacB.
Alternative to steps 10-11: (R)-(Homo)3-citrate <=> (-)-threo-Iso(homo)3-citrate (R10394, EC 4.2.1.114). Catalysed by methanogen homoaconitase large subunit: hacA; methanogen homoaconitase small subunit: hacB.
12. (-)-threo-Iso(homo)3-citrate => 2-Oxosuberate. (-)-threo-Iso(homo)3-citrate + NAD+ <=> 2-Oxosuberate + CO2 + NADH + H+ (R08215, EC 1.1.1.-). Catalysed by methanogen homoisocitrate dehydrogenase: aksF.

## Reaction sequence 2
1. Pyruvate => (S)-2-Acetolactate. (S)-2-Acetolactate + CO2 <=> 2 Pyruvate (R00226, EC 2.2.1.6). Catalysed by acetolactate synthase I/II/III large subunit: MLASG1_0008, ilvB (MLASG1_1177); acetolactate synthase I/III small subunit: ilvH (MLASG1_0887).
2. (S)-2-Acetolactate <=> 3-Hydroxy-3-methyl-2-oxobutanoic acid (R05071, EC 1.1.1.86). Catalysed by ketol-acid reductoisomerase: ilvC (MLASG1_1056).
3. 3-Hydroxy-3-methyl-2-oxobutanoic acid => (R)-2,3-Dihydroxy-3-methylbutanoate. (R)-2,3-Dihydroxy-3-methylbutanoate + NADP+ <=> 3-Hydroxy-3-methyl-2-oxobutanoic acid + NADPH + H+ (R04440, EC 1.1.1.86). Catalysed by ketol-acid reductoisomerase: ilvC.
Alternative to steps 2-3: (S)-2-Acetolactate => (R)-2,3-Dihydroxy-3-methylbutanoate. (R)-2,3-Dihydroxy-3-methylbutanoate + NADP+ <=> (S)-2-Acetolactate + NADPH + H+ (R04439, EC 1.1.1.86). Catalysed by ketol-acid reductoisomerase: ilvC.
4. (R)-2,3-Dihydroxy-3-methylbutanoate => 3-Methyl-2-oxobutanoic acid. (R)-2,3-Dihydroxy-3-methylbutanoate <=> 3-Methyl-2-oxobutanoic acid + H2O (R04441, EC 4.2.1.9). Catalysed by dihydroxy-acid dehydratase: ilvD (MLASG1_1321).
5. 3-Methyl-2-oxobutanoic acid <=> L-Valine. L-Valine + 2-Oxoglutarate <=> 3-Methyl-2-oxobutanoic acid + L-Glutamate (R01214, EC 2.6.1.42). Catalysed by branched-chain amino acid aminotransferase: ilvE (MLASG1_0516).
6. New starting compound: 2-Oxobutanoate => (S)-2-Aceto-2-hydroxybutanoate. Pyruvate + 2-Oxobutanoate <=> (S)-2-Aceto-2-hydroxybutanoate + CO2 (R08648, EC 2.2.1.6). Catalysed by acetolactate synthase I/II/III large subunit: MLASG1_0008, ilvB; acetolactate synthase I/III small subunit: ilvH.
7. (S)-2-Aceto-2-hydroxybutanoate <=> (R)-3-Hydroxy-3-methyl-2-oxopentanoate (R05069, EC 1.1.1.86). Catalysed by ketol-acid reductoisomerase: ilvC.
8. (R)-3-Hydroxy-3-methyl-2-oxopentanoate => (R)-2,3-Dihydroxy-3-methylpentanoate. (R)-2,3-Dihydroxy-3-methylpentanoate + NADP+ <=> (R)-3-Hydroxy-3-methyl-2-oxopentanoate + NADPH + H+ (R05068, EC 1.1.1.86). Catalysed by ketol-acid reductoisomerase: ilvC.
9. (R)-2,3-Dihydroxy-3-methylpentanoate => (S)-3-Methyl-2-oxopentanoic acid. (R)-2,3-Dihydroxy-3-methylpentanoate <=> (S)-3-Methyl-2-oxopentanoic acid + H2O (R05070, EC 4.2.1.9). Catalysed by dihydroxy-acid dehydratase: ilvD.
10. (S)-3-Methyl-2-oxopentanoic acid <=> L-Isoleucine. L-Isoleucine + 2-Oxoglutarate <=> (S)-3-Methyl-2-oxopentanoic acid + L-Glutamate (R02199, EC 2.6.1.42). Catalysed by branched-chain amino acid aminotransferase: ilvE.

## Reaction sequence 3
1. L-Glutamate => N-Acetyl-L-glutamate. Acetyl-CoA + L-Glutamate <=> CoA + N-Acetyl-L-glutamate (R00259, EC 2.3.1.1). Catalysed by glutamate N-acetyltransferase / amino-acid N-acetyltransferase: argJ (MLASG1_1565).
2. N-Acetyl-L-glutamate => N-Acetyl-L-glutamate 5-phosphate. ATP + N-Acetyl-L-glutamate <=> ADP + N-Acetyl-L-glutamate 5-phosphate (R02649, EC 2.7.2.8). Catalysed by acetylglutamate kinase: argB (MLASG1_0673).
3. N-Acetyl-L-glutamate 5-phosphate => N-Acetyl-L-glutamate 5-semialdehyde. N-Acetyl-L-glutamate 5-semialdehyde + Orthophosphate + NADP+ <=> N-Acetyl-L-glutamate 5-phosphate + NADPH + H+ (R03443, EC 1.2.1.38). Catalysed by N-acetyl-gamma-glutamyl-phosphate reductase: argC (MLASG1_1278).
4. N-Acetyl-L-glutamate 5-semialdehyde => N-Acetylornithine. N-Acetylornithine + 2-Oxoglutarate <=> N-Acetyl-L-glutamate 5-semialdehyde + L-Glutamate (R02283, EC 2.6.1.11). Catalysed by acetylornithine/N-succinyldiaminopimelate aminotransferase: argD (MLASG1_1604).
5. N-Acetylornithine => L-Ornithine. N-Acetylornithine + H2O <=> Acetate + L-Ornithine (R00669, EC 3.5.1.16). Catalysed by acetylornithine deacetylase: MLASG1_0681. Alternatively: N-Acetylornithine + L-Glutamate <=> L-Ornithine + N-Acetyl-L-glutamate (R02282, EC 2.3.1.35). Catalysed by glutamate N-acetyltransferase / amino-acid N-acetyltransferase: argJ.

## Reaction sequence 4
1. Pyruvate => (R)-2-Methylmalate. Acetyl-CoA + Pyruvate + H2O <=> (R)-2-Methylmalate + CoA (R07399, EC 2.3.3.21). Catalysed by (R)-citramalate synthase: cimA (MLASG1_1184).
2. (R)-2-Methylmalate => 2-Methylmaleate. (R)-2-Methylmalate <=> 2-Methylmaleate + H2O (R03896, EC 4.2.1.35). Catalysed by 3-isopropylmalate/(R)-2-methylmalate dehydratase large subunit: leuC (MLASG1_0127); 3-isopropylmalate/(R)-2-methylmalate dehydratase small subunit: leuD (MLASG1_1322).
3. 2-Methylmaleate => D-erythro-3-Methylmalate. 2-Methylmaleate + H2O <=> D-erythro-3-Methylmalate (R03898, EC 4.2.1.35). Catalysed by 3-isopropylmalate/(R)-2-methylmalate dehydratase large subunit: leuC; 3-isopropylmalate/(R)-2-methylmalate dehydratase small subunit: leuD.
4. D-erythro-3-Methylmalate => 2-Oxobutanoate. 2-Oxobutanoate + CO2 + NADH + H+ <=> D-erythro-3-Methylmalate + NAD+ (R00994, EC 1.1.1.85). Catalysed by 3-isopropylmalate dehydrogenase: MLASG1_0001.

## Reaction sequence 5
1. 3-Methyl-2-oxobutanoic acid + Acetyl-CoA => alpha-Isopropylmalate. alpha-Isopropylmalate + CoA <=> Acetyl-CoA + 3-Methyl-2-oxobutanoic acid + H2O (R01213, EC 2.3.3.13). Catalysed by 2-isopropylmalate synthase: leuA (MLASG1_0713).
2. alpha-Isopropylmalate => (2R,3S)-3-Isopropylmalate. alpha-Isopropylmalate <=> 2-Isopropylmaleate + H2O (R03968, EC 4.2.1.33). Catalysed by 3-isopropylmalate/(R)-2-methylmalate dehydratase large subunit: leuC; 3-isopropylmalate/(R)-2-methylmalate dehydratase small subunit: leuD. Then: (2R,3S)-3-Isopropylmalate <=> 2-Isopropylmaleate + H2O (R04001, EC 4.2.1.33). Catalysed by 3-isopropylmalate/(R)-2-methylmalate dehydratase large subunit: leuC; 3-isopropylmalate/(R)-2-methylmalate dehydratase small subunit: leuD.
3. (2R,3S)-3-Isopropylmalate => 4-Methyl-2-oxopentanoate. (2R,3S)-3-Isopropylmalate + NAD+ <=> (2S)-2-Isopropyl-3-oxosuccinate + NADH + H+ (R04426, EC 1.1.1.85). Catalysed by 3-isopropylmalate dehydrogenase: MLASG1_0001. Then: 4-Methyl-2-oxopentanoate + CO2 <=> (2S)-2-Isopropyl-3-oxosuccinate (R01652). Non-enzymatic.

## Further reactions
L-Aspartate => 4-Phospho-L-aspartate. ATP + L-Aspartate <=> ADP + 4-Phospho-L-aspartate (R00480, EC 2.7.2.4). Catalysed by aspartate kinase: MLASG1_0979.
4-Phospho-L-aspartate => L-Aspartate 4-semialdehyde. L-Aspartate 4-semialdehyde + Orthophosphate + NADP+ <=> 4-Phospho-L-aspartate + NADPH + H+ (R02291, EC 1.2.1.11). Catalysed by aspartate-semialdehyde dehydrogenase: asd (MLASG1_1546).
Links 2-Oxoglutarate + L-Phenylalanine and L-Glutamate + Phenylpyruvate. L-Phenylalanine + 2-Oxoglutarate <=> Phenylpyruvate + L-Glutamate (R00694, EC 2.6.1.1). Catalysed by aspartate aminotransferase: MLASG1_1025.
Links 2-Oxoglutarate + L-Tyrosine and L-Glutamate + 3-(4-Hydroxyphenyl)pyruvate. L-Tyrosine + 2-Oxoglutarate <=> 3-(4-Hydroxyphenyl)pyruvate + L-Glutamate (R00734, EC 2.6.1.1). Catalysed by aspartate aminotransferase: MLASG1_1025.
2-Oxoglutarate => Succinyl-CoA. 2 Reduced ferredoxin + Succinyl-CoA + CO2 + 2 H+ <=> 2 Oxidized ferredoxin + 2-Oxoglutarate + CoA (R01197, EC 1.2.7.11, 1.2.7.3). Catalysed by 2-oxoglutarate/2-oxoacid ferredoxin oxidoreductase subunit alpha: korA (MLASG1_1178); 2-oxoglutarate/2-oxoacid ferredoxin oxidoreductase subunit beta: korB (MLASG1_0152); 2-oxoglutarate ferredoxin oxidoreductase subunit delta: MLASG1_1326; 2-oxoglutarate ferredoxin oxidoreductase subunit gamma: korC (MLASG1_0153).
2-Oxoglutarate => Succinyl-CoA. 2-Oxoglutarate + CoA + NAD+ <=> Succinyl-CoA + CO2 + NADH + H+ (R08549, EC 1.2.1.105). Catalysed by dihydrolipoyl dehydrogenase: MLASG1_0109.
Homoisocitrate => Oxaloglutarate. Homoisocitrate + NAD+ <=> Oxaloglutarate + NADH + H+ (R04862, EC 1.1.1.87). Catalysed by methanogen homoisocitrate dehydrogenase: aksF.
Oxaloglutarate => 2-Oxoadipate. Oxaloglutarate <=> 2-Oxoadipate + CO2 (R01936, EC 1.1.1.87). Catalysed by methanogen homoisocitrate dehydrogenase: aksF.
2-Oxoadipate => Glutaryl-CoA. 2-Oxoadipate + CoA + NAD+ <=> Glutaryl-CoA + CO2 + NADH + H+ (R01933, EC 1.2.1.-). Catalysed by dihydrolipoyl dehydrogenase: MLASG1_0109.
Pyruvate => Acetyl-CoA. Pyruvate + CoA + NAD+ <=> Acetyl-CoA + CO2 + NADH + H+ (R00209, EC 1.2.1.104). Catalysed by dihydrolipoyl dehydrogenase: MLASG1_0109.
Pyruvate => Acetyl-CoA. 2 Reduced ferredoxin + Acetyl-CoA + CO2 + 2 H+ <=> 2 Oxidized ferredoxin + Pyruvate + CoA (R01196, EC 1.2.7.1, 1.2.7.11). Catalysed by pyruvate ferredoxin oxidoreductase alpha subunit: porA (MLASG1_1042); pyruvate ferredoxin oxidoreductase beta subunit: porB (MLASG1_1041); pyruvate ferredoxin oxidoreductase delta subunit: porD (MLASG1_1043); pyruvate ferredoxin oxidoreductase gamma subunit: porC (MLASG1_1044); 2-oxoglutarate/2-oxoacid ferredoxin oxidoreductase subunit alpha: korA; 2-oxoglutarate/2-oxoacid ferredoxin oxidoreductase subunit beta: korB.
3-Methyl-2-oxobutanoic acid => 2-Methylpropanoyl-CoA. 3-Methyl-2-oxobutanoic acid + CoA + NAD+ <=> 2-Methylpropanoyl-CoA + CO2 + NADH + H+ (R01210, EC 1.2.1.25). Catalysed by dihydrolipoyl dehydrogenase: MLASG1_0109.
2-Oxobutanoate => Propanoyl-CoA. 2 Oxidized ferredoxin + 2-Oxobutanoate + CoA <=> 2 Reduced ferredoxin + Propanoyl-CoA + CO2 + 2 H+ (R01199, EC 1.2.7.1). Catalysed by pyruvate ferredoxin oxidoreductase alpha subunit: porA; pyruvate ferredoxin oxidoreductase beta subunit: porB; pyruvate ferredoxin oxidoreductase delta subunit: porD; pyruvate ferredoxin oxidoreductase gamma subunit: porC.
2-Oxobutanoate <=> (S)-2-Aminobutanoate. (S)-2-Aminobutanoate + 2-Oxoglutarate <=> 2-Oxobutanoate + L-Glutamate (R10991, EC 2.6.1.42). Catalysed by branched-chain amino acid aminotransferase: ilvE.
(S)-3-Methyl-2-oxopentanoic acid => (S)-2-Methylbutanoyl-CoA. (S)-3-Methyl-2-oxopentanoic acid + CoA + NAD+ <=> (S)-2-Methylbutanoyl-CoA + CO2 + NADH + H+ (R03171, EC 1.2.1.25). Catalysed by dihydrolipoyl dehydrogenase: MLASG1_0109.
Oxaloacetate <=> L-Aspartate. L-Aspartate + 2-Oxoglutarate <=> Oxaloacetate + L-Glutamate (R00355, EC 2.6.1.1). Catalysed by aspartate aminotransferase: MLASG1_1025.
alpha-Isopropylmalate => (2R,3S)-3-Isopropylmalate. (2R,3S)-3-Isopropylmalate <=> alpha-Isopropylmalate (R10170, EC 4.2.1.33). Catalysed by 3-isopropylmalate/(R)-2-methylmalate dehydratase large subunit: leuC; 3-isopropylmalate/(R)-2-methylmalate dehydratase small subunit: leuD.
(2R,3S)-3-Isopropylmalate => 4-Methyl-2-oxopentanoate. (2R,3S)-3-Isopropylmalate + NAD+ <=> 4-Methyl-2-oxopentanoate + CO2 + NADH + H+ (R10052, EC 1.1.1.85). Catalysed by 3-isopropylmalate dehydrogenase: MLASG1_0001.
4-Methyl-2-oxopentanoate <=> L-Leucine. L-Leucine + 2-Oxoglutarate <=> 4-Methyl-2-oxopentanoate + L-Glutamate (R01090, EC 2.6.1.42). Catalysed by branched-chain amino acid aminotransferase: ilvE.
4-Methyl-2-oxopentanoate => 3-Methylbutanoyl-CoA. 4-Methyl-2-oxopentanoate + CoA + NAD+ <=> 3-Methylbutanoyl-CoA + CO2 + NADH + H+ (R01651, EC 1.2.1.25). Catalysed by dihydrolipoyl dehydrogenase: MLASG1_0109.
2-(2'-Methylthio)ethylmalic acid <=> 3-(2'-Methylthio)ethylmalic acid (R08620, EC 4.2.1.170). Catalysed by 3-isopropylmalate/(R)-2-methylmalate dehydratase large subunit: leuC.
Links 2-Oxo-5-methylthiopentanoic acid and Homomethionine. 2-Oxo-5-methylthiopentanoic acid + L-Amino acid <=> Homomethionine + 2-Oxo acid (R08622, EC 2.6.1.-). Catalysed by branched-chain amino acid aminotransferase: ilvE.
2-(3'-Methylthio)propylmalic acid <=> 3-(3'-Methylthio)propylmalic acid (R08624, EC 4.2.1.170). Catalysed by 3-isopropylmalate/(R)-2-methylmalate dehydratase large subunit: leuC.
Links 2-Oxo-6-methylthiohexanoic acid and Dihomomethionine. 2-Oxo-6-methylthiohexanoic acid + L-Amino acid <=> Dihomomethionine + 2-Oxo acid (R08626, EC 2.6.1.-). Catalysed by branched-chain amino acid aminotransferase: ilvE.
2-(4'-Methylthio)butylmalic acid <=> 3-(4'-Methylthio)butylmalic acid (R08628, EC 4.2.1.170). Catalysed by 3-isopropylmalate/(R)-2-methylmalate dehydratase large subunit: leuC.
2-(5'-Methylthio)pentylmalic acid <=> 3-(5'-Methylthio)pentylmalic acid (R08634, EC 4.2.1.170). Catalysed by 3-isopropylmalate/(R)-2-methylmalate dehydratase large subunit: leuC.
2-(6'-Methylthio)hexylmalic acid <=> 3-(6'-Methylthio)hexylmalic acid (R08641, EC 4.2.1.170). Catalysed by 3-isopropylmalate/(R)-2-methylmalate dehydratase large subunit: leuC.
2-(7'-Methylthio)heptylmalic acid <=> 3-(7'-Methylthio)heptylmalic acid (R08645, EC 4.2.1.170). Catalysed by 3-isopropylmalate/(R)-2-methylmalate dehydratase large subunit: leuC.

Name of this pathway: 2-Oxocarboxylic acid metabolism - Methanocaldococcus lauensis SG1
KEGG pathway mesa01210
Class: Pathway map

## Modules complete in this genome
Valine/isoleucine biosynthesis, pyruvate => valine / 2-oxobutanoate => isoleucine (M00019)
Ornithine biosynthesis, glutamate => ornithine (M00028)
Isoleucine biosynthesis, pyruvate => 2-oxobutanoate (M00535)
2-Oxocarboxylic acid chain extension, 2-oxoglutarate => 2-oxoadipate => 2-oxopimelate => 2-oxosuberate (M00608)
Leucine biosynthesis, 2-oxoisovalerate => 2-oxoisocaproate (M00432)
Pyruvate oxidation, pyruvate => acetyl-CoA (M00307)
